# Cardiolipin Biosynthesis CL(18:4(6Z,9Z,12Z,15Z)/18:2(9Z,12Z)/20:2(11Z,14Z)/20:2(11Z,14Z)) (SMP0298024)

Organism: Mus musculus
Category: Metabolite Pathway / Metabolic

## Summary
Cardiolipin (CL) is an important component of the inner mitochondrial membrane where it constitutes about 20% of the total lipid composition. It is essential for the optimal function of numerous enzymes that are involved in mitochondrial energy metabolism (Wikipedia). Cardiolipin biosynthesis occurs mainly in the mitochondria, but there also exists an alternative synthesis route for CDP-diacylglycerol that takes place in the endoplasmic reticulum. This second route may supplement this pathway. All membrane-localized enzymes are coloured dark green in the image. First, dihydroxyacetone phosphate (or glycerone phosphate) from glycolysis is used by the cytosolic enzyme glycerol-3-phosphate dehydrogenase [NAD(+)] to synthesize sn-glycerol 3-phosphate. Second, the mitochondrial outer membrane enzyme glycerol-3-phosphate acyltransferase esterifies an acyl-group to the sn-1 position of sn-glycerol 3-phosphate to form 1-acyl-sn-glycerol 3-phosphate (lysophosphatidic acid or LPA). Third, the enzyme 1-acyl-sn-glycerol-3-phosphate acyltransferase converts LPA into phosphatidic acid (PA or 1,2-diacyl-sn-glycerol 3-phosphate) by esterifying an acyl-group to the sn-2 position of the glycerol backbone. PA is then transferred to the inner mitochondrial membrane to continue cardiolipin synthesis. Fourth, magnesium-dependent phosphatidate cytidylyltransferase catalyzes the conversion of PA into CDP-diacylglycerol. Fifth, CDP-diacylglycerol--glycerol-3-phosphate 3-phosphatidyltransferase synthesizes phosphatidylglycerophosphate (PGP). Sixth, phosphatidylglycerophosphatase and protein-tyrosine phosphatase dephosphorylates PGP to form phosphatidylglycerol (PG). Last, cardiolipin synthase catalyzes the synthesis of cardiolipin by transferring a phosphatidyl group from a second CDP-diacylglycerol to PG. It requires a divalent metal cation cofactor.

## Reactions among these elements
1. Dihydroxyacetone phosphate + NADH => Glycerol 3-phosphate + NAD; catalyst: Glycerol-3-phosphate dehydrogenase [NAD(+)], cytoplasmic (Gpd1)
2. Stearidonoyl-CoA + Glycerol 3-phosphate => Coenzyme A + LysoPA(18:4(6Z,9Z,12Z,15Z)/0:0); catalyst: Glycerol-3-phosphate acyltransferase (Gpam)

## Proteins
Glycerol-3-phosphate dehydrogenase [NAD(+)], cytoplasmic (Gpd1, P13707); Glycerol-3-phosphate dehydrogenase [NAD(+)], cytoplasmic (Gpd1, Q5DTS5); 1-Acyl-sn-glycerol-3-phosphate acyltransferase epsilon (Agpat5, Q9D1E8); 1-acyl-sn-glycerol-3-phosphate acyltransferase epsilon (Agpat5, Q8CGN6); Phosphatidate cytidylyltransferase 2 (Cds2, Q99L43); Phosphatidate cytidylyltransferase 2 (Cds2, Q6NSU1); CDP-diacylglycerol--glycerol-3-phosphate 3-phosphatidyltransferase, mitochondrial (Pgs1, Q8BHF7); CDP-diacylglycerol--glycerol-3-phosphate 3-phosphatidyltransferase, mitochondrial (Pgs1, Q8R4R7); Phosphatidylglycerophosphatase and protein-tyrosine phosphatase 1 (Ptpmt1, Q66GT5); Phosphatidylglycerophosphatase and protein-tyrosine phosphatase 1 (Ptpmt1, Q9D622); Glycerol-3-phosphate acyltransferase; Cardiolipin synthase

## Genes in the diagram
Gpam, Crls1

## Metabolites
Coenzyme A; Cytidine monophosphate; Cytidine triphosphate; Dihydroxyacetone phosphate; Glycerol 3-phosphate; Hydrogen Ion; Linoleoyl-CoA; LysoPA(18:4(6Z,9Z,12Z,15Z)/0:0); NAD; NADH; PA(18:4(6Z,9Z,12Z,15Z)/18:2(9Z,12Z)); PG(16:0/16:0); Phosphate; Pyrophosphate; Stearidonoyl-CoA; Water

## References
PMID 3027100, PMID 3755721, PMID 3015943, PMID 1721057, PMID 16682971, PMID 16141072